Path2Models BMID000000141207: Lipopolysaccharide biosynthesis
Organism: Prochlorococcus marinus subsp. pastoris (strain CCMP1986 / MED4)
6 reactions and 5 genes.
The model assigns no subsystems; reactions are grouped by the KEGG pathway of their KEGG reaction, so a group may be only a fragment of its pathway. Arrows are two-way because the pipeline did not curate directions.

- H(+) + lipid A disaccharide + UDP ⇌ UDP-2,3-bis(3-hydroxytetradecanoyl)-D-glucosamine(2-) + lipid X(2-) in the intracellular. UDP-2,3-bis(3-hydroxytetradecanoyl)glucosamine:2,3-bis-(3-hydroxytetradecanoyl)-alpha-D-glucosaminyl-1-phosphate 2,3-bis(3-hydroxytetradecanoyl)-glucosaminyltransferase (EC 2.4.1.182), encoded by PMM1334.
- UDP-2,3-bis(3-hydroxytetradecanoyl)-D-glucosamine(2-) + holo-[acyl-carrier protein] ⇌ (3R)-3-Hydroxytetradecanoyl-[acyl-carrier protein] + UDP-3-O-[(3R)-3-hydroxytetradecanoyl]-D-glucosamine(1-) in the intracellular. (3R)-3-hydroxymyristoyl-[acyl-carrier protein]:UDP-3-O-[(3R)-3-hydroxymyristoyl]-alpha-D-glucosamine N-acetyltransferase (EC 2.3.1.191), encoded by PMM0787.
- UDP-3-O-[(3R)-3-hydroxytetradecanoyl]-N-acetyl-alpha-D-glucosamine + holo-[acyl-carrier protein] ⇌ (3R)-3-Hydroxytetradecanoyl-[acyl-carrier protein] + UDP-N-acetyl-alpha-D-glucosamine(2-) in the intracellular. (R)-3-Hydroxytetradecanoly-[acyl-carrier-protein]:UDP-N-acetyl-glucosamine 3-O-(3-hydroxytetradecanoyl)transferase (EC 2.3.1.129), encoded by PMM1335.
- H2O + UDP-3-O-[(3R)-3-hydroxytetradecanoyl]-N-acetyl-alpha-D-glucosamine ⇌ UDP-3-O-[(3R)-3-hydroxytetradecanoyl]-D-glucosamine(1-) + acetate in the intracellular. UDP-3-O-[(3R)-3-hydroxymyristoyl]-N-acetylglucosamine amidohydrolase (EC 3.5.1.108), encoded by PMM1337.
- sedoheptulose 7-phosphate(2-) ⇌ D-glycero-beta-D-manno-heptose 7-phosphate in the intracellular. D-glycero-beta-D-manno-heptose-7-phosphate aldose-ketose-isomerase (EC 5.3.1.28), encoded by PMM1217.
- sedoheptulose 7-phosphate(2-) ⇌ D-glycero-alpha-D-manno-heptose 7-phosphate in the intracellular. D-glycero-alpha-D-manno-heptose 7-phosphate aldose-ketose-isomerase (EC 5.3.1.28), encoded by PMM1217.